Glycolysis / Gluconeogenesis in Bifidobacterium actinocoloniiforme DSM 22766
Subsystem of KBase model GCF_001263395.1, a genome-scale metabolic model of Bifidobacterium actinocoloniiforme DSM 22766. It holds 13 reactions and 18 genes.
The model file names no subsystems; reactions are grouped by the subsystem or pathway that their identifiers have in BiGG, VMH, KEGG or MetaCyc, so a group may be only a fragment of its pathway.

- NAD + Phosphate + Glyceraldehyde3-phosphate ⇌ NADH + H+ + 1,3-Bisphospho-D-glycerate in the cytosol. D-Glyceraldehyde-3-phosphate:NAD+ oxidoreductase(phosphorylating) (EC 1.2.1.12, 1.2.1.59), encoded by AB656_RS03020.
- ATP + 3-Phosphoglycerate ⇌ ADP + 1,3-Bisphospho-D-glycerate in the cytosol. ATP:3-phospho-D-glycerate 1-phosphotransferase (EC 2.7.2.3), encoded by AB656_RS02305.
- NAD + L-Lactate ⇌ NADH + Pyruvate + H+ in the cytosol. (S)-Lactate:NAD+ oxidoreductase (EC 1.1.1.27), encoded by AB656_RS00900.
- ATP + Pyruvate ⇌ ADP + Phosphoenolpyruvate + H+ in the cytosol. ATP:pyruvate 2-O-phosphotransferase (EC 2.7.1.40), encoded by AB656_RS01555.
- 2-Phospho-D-glycerate ⇌ H2O + Phosphoenolpyruvate in the cytosol. 2-phospho-D-glycerate hydro-lyase (phosphoenolpyruvate-forming) (EC 4.2.1.11), encoded by AB656_RS01405.
- CO2 + GDP + Phosphoenolpyruvate → Oxaloacetate + GTP in the cytosol. GTP:oxaloacetate carboxy-lyase (adding GTP;phosphoenolpyruvate-forming) (EC 4.1.1.32), no gene assigned.
- Pyruvate + TPP + H+ → CO2 + 2-Hydroxyethyl-ThPP in the cytosol. pyruvate:thiamin diphosphate acetaldehydetransferase (decarboxylating) (EC 1.2.4.1, 2.2.1.6, 4.1.1.1), encoded by AB656_RS07335 and AB656_RS07340.
- Glyceraldehyde3-phosphate ⇌ Glycerone-phosphate in the cytosol. D-glyceraldehyde-3-phosphate aldose-ketose-isomerase (EC 5.3.1.1), encoded by AB656_RS02300 and AB656_RS06390.
- 2-Phospho-D-glycerate ⇌ 3-Phosphoglycerate in the cytosol. 2-Phospho-D-glycerate 2,3-phosphomutase (EC 5.4.2.1, 5.4.2.11, 5.4.2.12), encoded by AB656_RS02465 and AB656_RS02345 and AB656_RS04415.
- NAD + Ethanol ⇌ NADH + H+ + Acetaldehyde in the cytosol. Ethanol:NAD+ oxidoreductase (EC 1.1.1.1, 1.1.1.71), encoded by AB656_RS01640 and AB656_RS06960 and AB656_RS04450.
- Glucose-1-phosphate ⇌ D-glucose-6-phosphate in the cytosol. alpha-D-Glucose 1-phosphate 1,6-phosphomutase (EC 5.4.2.2, 5.4.2.5), encoded by AB656_RS01485 and AB656_RS04580.
- D-glucose-6-phosphate ⇌ beta-D-Glucose 6-phosphate in the cytosol. alpha-D-Glucose 6-phosphate ketol-isomerase (EC 5.1.3.15, 5.3.1.9), encoded by AB656_RS07430.
- beta-D-Glucose 6-phosphate ⇌ D-fructose-6-phosphate in the cytosol. beta-D-Glucose 6-phosphate ketol-isomerase (EC 5.3.1.9), encoded by AB656_RS07430.